modelKMX_PHO (edkerk/pcSecYeastSpecies): Reactions with no subsystem (part 1 of 106)
Organism: an organism or community that the file does not name
17128 reactions and 738 genes.

1. Acetaldehyde:NAD+ oxidoreductase
   acetaldehyde + H2O + NAD → 2 H+ + acetate + NADH  (mitochondrion)
   Genes: KLMA_20673

2. Acetaldehyde:NAD+ oxidoreductase
   acetaldehyde + H2O + NAD → 2 H+ + acetate + NADH  (mitochondrion)
   Genes: KLMA_50012

3. Acetaldehyde:NAD+ oxidoreductase
   acetaldehyde + H2O + NAD → 2 H+ + acetate + NADH  (mitochondrion)
   Genes: KLMA_40404

4. Acetaldehyde:NAD+ oxidoreductase
   acetaldehyde + H2O + NAD → 2 H+ + acetate + NADH  (mitochondrion)
   Genes: KLMA_10742

5. Acetaldehyde:NAD+ oxidoreductase
   acetaldehyde + H2O + NAD → 2 H+ + acetate + NADH  (mitochondrion)
   Genes: KLMA_20672

6. Ethanol:NADP+ oxidoreductase
   H+ + acetaldehyde + NADPH → NADP(+) + ethanol  (mitochondrion)
   Genes: KLMA_40102

7. Acetaldehyde:NADP+ oxidoreductase
   acetaldehyde + H2O + NADP(+) → 2 H+ + acetate + NADPH  (mitochondrion)
   Genes: KLMA_20673

8. Acetaldehyde:NADP+ oxidoreductase
   acetaldehyde + H2O + NADP(+) → 2 H+ + acetate + NADPH  (mitochondrion)
   Genes: KLMA_50012

9. Acetaldehyde:NADP+ oxidoreductase
   acetaldehyde + H2O + NADP(+) → 2 H+ + acetate + NADPH  (mitochondrion)
   Genes: KLMA_40404

10. Acetaldehyde:NADP+ oxidoreductase
   acetaldehyde + H2O + NADP(+) → 2 H+ + acetate + NADPH  (mitochondrion)
   Genes: KLMA_10742

11. Acetaldehyde:NADP+ oxidoreductase
   acetaldehyde + H2O + NADP(+) → 2 H+ + acetate + NADPH  (mitochondrion)
   Genes: KLMA_20672

12. Isocitrate:NADP+ oxidoreductase
   2 H+ + NADP(+) + isocitrate → NADPH + oxalosuccinate  (mitochondrion)
   Genes: KLMA_40470

13. oxalosuccinate carboxy-lyase (2-oxoglutarate-forming)
   oxalosuccinate → CO2 + 2 H+ + 2-oxoglutarate  (mitochondrion)
   Genes: KLMA_40470

14. 2-oxoglutarate[m]+TDP[m]=>3-carboxy-1-hydroxypropyl-ThPP[m]+carbon dioxide[m]
   TDP + 2-oxoglutarate → CO2 + H+ + 3-carboxy-1-hydroxypropyl-ThPP  (mitochondrion)
   Genes: KLMA_60541

15. 3-carboxy-1-hydroxypropyl-ThPP[m]+enzyme N6-(lipoyl)lysine[m]=>[dihydrolipoyllysine-residue succinyltransferase] S-succinyldihydrolipoyllysine[m]+TDP[m]
   3 H+ + enzyme N6-(lipoyl)lysine + 3-carboxy-1-hydroxypropyl-ThPP → TDP + [dihydrolipoyllysine-residue succinyltransferase] S-succinyldihydrolipoyllysine  (mitochondrion)
   Genes: KLMA_60541

16. pyruvate:thiamin diphosphate acetaldehydetransferase (decarboxylating)
   pyruvate + TDP → 2-(alpha-hydroxyethyl)thiamine diphosphate + CO2 + H+  (mitochondrion)
   Genes: KLMA_20278 and KLMA_20172

17. 2-(alpha-hydroxyethyl)thiamine diphosphate[m]+enzyme N6-(lipoyl)lysine[m]=>[dihydrolipoyllysine-residue acetyltransferase] S-acetyldihydrolipoyllysine[m]+TDP[m]
   2-(alpha-hydroxyethyl)thiamine diphosphate + 2 H+ + enzyme N6-(lipoyl)lysine → TDP + [dihydrolipoyllysine-residue acetyltransferase] S-acetyldihydrolipoyllysine  (mitochondrion)
   Genes: KLMA_20278 and KLMA_20172

18. (S)-2-Acetolactate pyruvate-lyase (carboxylating)
   TDP + (S)-2-acetolactate → 2-(alpha-hydroxyethyl)thiamine diphosphate + 2 H+ + pyruvate  (mitochondrion)
   Genes: KLMA_30105

19. (2S,3R)-3-hydroxybutane-1,2,3-tricarboxylate pyruvate-lyase (succinate-forming)
   pyruvate + succinate → (2S,3R)-3-hydroxybutane-1,2,3-tricarboxylic acid  (mitochondrion)
   Genes: KLMA_70179

20. (2S,3R)-3-hydroxybutane-1,2,3-tricarboxylate pyruvate-lyase (succinate-forming)
   (2S,3R)-3-hydroxybutane-1,2,3-tricarboxylic acid → pyruvate + succinate  (mitochondrion)
   Genes: KLMA_70179

21. (2S,3R)-3-hydroxybutane-1,2,3-tricarboxylate pyruvate-lyase (succinate-forming)
   pyruvate + succinate → (2S,3R)-3-hydroxybutane-1,2,3-tricarboxylic acid  (mitochondrion)
   Genes: KLMA_70429

22. (2S,3R)-3-hydroxybutane-1,2,3-tricarboxylate pyruvate-lyase (succinate-forming)
   (2S,3R)-3-hydroxybutane-1,2,3-tricarboxylic acid → pyruvate + succinate  (mitochondrion)
   Genes: KLMA_70429

23. 2-Acetolactate pyruvate-lyase (carboxylating)
   2-(alpha-hydroxyethyl)thiamine diphosphate + 2 H+ + pyruvate → TDP + 2-acetyllactic acid  (mitochondrion)
   Genes: KLMA_30105

24. (S)-2-Acetolactate pyruvate-lyase (carboxylating)
   TDP + (S)-2-acetolactate → 2-(alpha-hydroxyethyl)thiamine diphosphate + 2 H+ + pyruvate  (mitochondrion)
   Genes: KLMA_30148

25. 2-Acetolactate pyruvate-lyase (carboxylating)
   2-(alpha-hydroxyethyl)thiamine diphosphate + 2 H+ + pyruvate → TDP + 2-acetyllactic acid  (mitochondrion)
   Genes: KLMA_30148

26. pyruvate:pyruvate acetaldehydetransferase (decarboxylating);
   H+ + 2 pyruvate → CO2 + (S)-2-acetolactate  (mitochondrion)
   Genes: KLMA_30148 and KLMA_30105

27. (S)-2-Acetolactate methylmutase
   (S)-2-acetolactate → 3-hydroxy-3-methyl-2-oxobutanoic acid  (mitochondrion)
   Genes: KLMA_30631

28. (R)-2,3-Dihydroxy-3-methylbutanoate:NADP+ oxidoreductase (isomerizing)
   H+ + NADPH + 3-hydroxy-3-methyl-2-oxobutanoic acid → NADP(+) + (R)-2,3-dihydroxy-3-methylbutanoate  (mitochondrion)
   Genes: KLMA_30631

29. (R)-2,3-Dihydroxy-3-methylbutanoate:NADP+ oxidoreductase (isomerizing)
   NADP(+) + (R)-2,3-dihydroxy-3-methylbutanoate → H+ + NADPH + 3-hydroxy-3-methyl-2-oxobutanoic acid  (mitochondrion)
   Genes: KLMA_30631

30. (S)-2-Acetolactate methylmutase
   3-hydroxy-3-methyl-2-oxobutanoic acid → (S)-2-acetolactate  (mitochondrion)
   Genes: KLMA_30631

31. (R)-2,3-Dihydroxy-3-methylbutanoate hydro-lyase
   (R)-2,3-dihydroxy-3-methylbutanoate → H2O + 3-methyl-2-oxobutanoate  (mitochondrion)
   Genes: KLMA_40259

32. L-Valine:2-oxoglutarate aminotransferase
   L-glutamate + 3-methyl-2-oxobutanoate → 2-oxoglutarate + L-valine  (mitochondrion)
   Genes: KLMA_10514

33. L-Alanine:2-oxoglutarate aminotransferase
   2-oxoglutarate + L-alanine → pyruvate + L-glutamate  (mitochondrion)
   Genes: KLMA_40139

34. L-Alanine:2-oxoglutarate aminotransferase
   pyruvate + L-glutamate → 2-oxoglutarate + L-alanine  (mitochondrion)
   Genes: KLMA_40139

35. L-Aspartate:2-oxoglutarate aminotransferase
   2-oxoglutarate + L-aspartate → oxaloacetate + L-glutamate  (mitochondrion)
   Genes: KLMA_20153

36. L-Aspartate:2-oxoglutarate aminotransferase
   oxaloacetate + L-glutamate → 2-oxoglutarate + L-aspartate  (mitochondrion)
   Genes: KLMA_20153

37. L-Aspartate:2-oxoglutarate aminotransferase
   2-oxoglutarate + L-aspartate → oxaloacetate + L-glutamate  (mitochondrion)
   Genes: KLMA_40083

38. L-Aspartate:2-oxoglutarate aminotransferase
   oxaloacetate + L-glutamate → 2-oxoglutarate + L-aspartate  (mitochondrion)
   Genes: KLMA_40083

39. L-Leucine:2-oxoglutarate aminotransferase
   2-oxoglutarate + L-leucine → L-glutamate + 4-methyl-2-oxopentanoate  (mitochondrion)
   Genes: KLMA_10514

40. L-Leucine:2-oxoglutarate aminotransferase
   L-glutamate + 4-methyl-2-oxopentanoate → 2-oxoglutarate + L-leucine  (mitochondrion)
   Genes: KLMA_10514

41. L-Valine:2-oxoglutarate aminotransferase
   2-oxoglutarate + L-valine → L-glutamate + 3-methyl-2-oxobutanoate  (mitochondrion)
   Genes: KLMA_10514

42. acetyl-CoA:3-methyl-2-oxobutanoate C-acetyltransferase (thioester-hydrolysing, carboxymethyl-forming);
   H2O + acetyl-CoA + 3-methyl-2-oxobutanoate → H+ + CoA + 2-isopropylmalate  (mitochondrion)
   Genes: KLMA_50402

43. 2-Isopropylmalate hydro-lyase
   2-isopropylmalate → H2O + 2-isopropylmaleic acid  (mitochondrion)
   Genes: KLMA_50154

44. 2-Isopropylmalate hydro-lyase
   H2O + 2-isopropylmaleic acid → 2-isopropylmalate  (mitochondrion)
   Genes: KLMA_50154

45. 3-Isopropylmalate hydro-lyase
   H2O + 2-isopropylmaleic acid → (2R,3S)-3-isopropylmalate  (mitochondrion)
   Genes: KLMA_50154

46. 3-Isopropylmalate hydro-lyase
   (2R,3S)-3-isopropylmalate → H2O + 2-isopropylmaleic acid  (mitochondrion)
   Genes: KLMA_50154

47. 3-Isopropylmalate:NAD+ oxidoreductase
   NAD + (2R,3S)-3-isopropylmalate → H+ + NADH + (2S)-2-isopropyl-3-oxosuccinate  (mitochondrion)
   Genes: KLMA_20483

48. (2S)-2-isopropyl-3-oxosuccinate[m]=>4-methyl-2-oxopentanoate[m]+carbon dioxide[m]
   H+ + (2S)-2-isopropyl-3-oxosuccinate → CO2 + 4-methyl-2-oxopentanoate  (mitochondrion)
   Genes: KLMA_20483

49. 3-Isopropylmalate:NAD+ oxidoreductase
   H+ + NADH + (2S)-2-isopropyl-3-oxosuccinate → NAD + (2R,3S)-3-isopropylmalate  (mitochondrion)
   Genes: KLMA_20483

50. acetyl-CoA:3-methyl-2-oxobutanoate C-acetyltransferase (thioester-hydrolysing, carboxymethyl-forming);
   H2O + acetyl-CoA + 3-methyl-2-oxobutanoate → H+ + CoA + 2-isopropylmalate  (mitochondrion)
   Genes: KLMA_60226

51. 5,10-Methylenetetrahydrofolate:3-methyl-2-oxobutanoate hydroxymethyltransferase
   2 H+ + H2O + 5,10-methylenetetrahydrofolate + 3-methyl-2-oxobutanoate → THF + 2-dehydropantoate  (mitochondrion)
   Genes: KLMA_10804

52. glycine synthase;
   NAD + L-glycine + THF → CO2 + 2 H+ + NADH + 5,10-methylenetetrahydrofolate + ammonium  (mitochondrion)
   Genes: KLMA_50231

53. 5,10-Methylenetetrahydrofolate:glycine hydroxymethyltransferase
   2 H+ + H2O + 5,10-methylenetetrahydrofolate + L-glycine → THF + L-serine  (mitochondrion)
   Genes: KLMA_50050

54. 5,10-Methylenetetrahydrofolate:glycine hydroxymethyltransferase
   THF + L-serine → 2 H+ + H2O + 5,10-methylenetetrahydrofolate + L-glycine  (mitochondrion)
   Genes: KLMA_50050

55. 5,10-Methylenetetrahydrofolate:glycine hydroxymethyltransferase
   2 H+ + H2O + 5,10-methylenetetrahydrofolate + L-glycine → THF + L-serine  (mitochondrion)
   Genes: KLMA_20305

56. 5,10-Methylenetetrahydrofolate:glycine hydroxymethyltransferase
   THF + L-serine → 2 H+ + H2O + 5,10-methylenetetrahydrofolate + L-glycine  (mitochondrion)
   Genes: KLMA_20305

57. 5,10-methylenetetrahydrofolate:NADP+ oxidoreductase
   NADP(+) + 5,10-methylenetetrahydrofolate → NADPH + 5,10-methenyl-THF  (mitochondrion)
   Genes: KLMA_60087

58. 5,10-methylenetetrahydrofolate:NADP+ oxidoreductase
   NADPH + 5,10-methenyl-THF → NADP(+) + 5,10-methylenetetrahydrofolate  (mitochondrion)
   Genes: KLMA_60087

59. 5,10-methylenetetrahydrofolate:NADP+ oxidoreductase
   NADP(+) + 5,10-methylenetetrahydrofolate → NADPH + 5,10-methenyl-THF  (mitochondrion)
   Genes: KLMA_70359

60. 5,10-methylenetetrahydrofolate:NADP+ oxidoreductase
   NADPH + 5,10-methenyl-THF → NADP(+) + 5,10-methylenetetrahydrofolate  (mitochondrion)
   Genes: KLMA_70359

61. Isocitrate:NADP+ oxidoreductase
   2 H+ + NADP(+) + isocitrate → NADPH + oxalosuccinate  (mitochondrion)
   Genes: KLMA_30149

62. oxalosuccinate carboxy-lyase (2-oxoglutarate-forming)
   oxalosuccinate → CO2 + 2 H+ + 2-oxoglutarate  (mitochondrion)
   Genes: KLMA_30149

63. L-Isoleucine:2-oxoglutarate aminotransferase
   2-oxoglutarate + L-isoleucine → L-glutamate + (S)-3-methyl-2-oxopentanoate  (mitochondrion)
   Genes: KLMA_10514

64. L-Isoleucine:2-oxoglutarate aminotransferase
   L-glutamate + (S)-3-methyl-2-oxopentanoate → 2-oxoglutarate + L-isoleucine  (mitochondrion)
   Genes: KLMA_10514

65. acetyl-CoA:2-oxoglutarate C-acetyltransferase (thioester-hydrolysing, carboxymethyl forming)
   H2O + acetyl-CoA + 2-oxoglutarate → H+ + CoA + homocitrate  (mitochondrion)
   Genes: KLMA_10771

66. 2-Hydroxybutane-1,2,4-tricarboxylate hydro-lyase
   homocitrate → H2O + but-1-ene-1,2,4-tricarboxylic acid  (mitochondrion)
   Genes: KLMA_30527

67. 2-Hydroxybutane-1,2,4-tricarboxylate hydro-lyase
   H2O + but-1-ene-1,2,4-tricarboxylic acid → homocitrate  (mitochondrion)
   Genes: KLMA_30527

68. Homoisocitrate hydro-lyase
   H2O + but-1-ene-1,2,4-tricarboxylic acid → homoisocitrate  (mitochondrion)
   Genes: KLMA_30527

69. (1R,2S)-1-hydroxybutane-1,2,4-tricarboxylate:NAD+ oxidoreductase (decarboxylating)
   NAD + homoisocitrate → CO2 + NADH + 2-oxoadipic acid  (mitochondrion)
   Genes: KLMA_80130

70. 2-Oxoadipate:lipoamde 2-oxidoreductase(decarboxylating and acceptor-succinylating)
   2 H+ + enzyme N6-(lipoyl)lysine + 2-oxoadipic acid → CO2 + [dihydrolipoyllysine-residue succinyltransferase] S-glutaryldihydrolipoyllysine  (mitochondrion)
   Genes: KLMA_60541

71. Glutaryl-CoA:dihydrolipoamide S-succinyltransferase
   CoA + [dihydrolipoyllysine-residue succinyltransferase] S-glutaryldihydrolipoyllysine → enzyme N6-(dihydrolipoyl)lysine + glutaryl-CoA  (mitochondrion)
   Genes: KLMA_50493

72. Glutaryl-CoA:dihydrolipoamide S-succinyltransferase
   enzyme N6-(dihydrolipoyl)lysine + glutaryl-CoA → CoA + [dihydrolipoyllysine-residue succinyltransferase] S-glutaryldihydrolipoyllysine  (mitochondrion)
   Genes: KLMA_50493

73. acetyl-CoA:enzyme N6-(dihydrolipoyl)lysine S-acetyltransferase
   acetyl-CoA + enzyme N6-(dihydrolipoyl)lysine → [dihydrolipoyllysine-residue acetyltransferase] S-acetyldihydrolipoyllysine + CoA  (mitochondrion)
   Genes: KLMA_60529

74. acetyl-CoA:enzyme N6-(dihydrolipoyl)lysine S-acetyltransferase
   [dihydrolipoyllysine-residue acetyltransferase] S-acetyldihydrolipoyllysine + CoA → acetyl-CoA + enzyme N6-(dihydrolipoyl)lysine  (mitochondrion)
   Genes: KLMA_60529

75. acetyl-CoA:oxaloacetate C-acetyltransferase (thioester-hydrolysing)
   H2O + acetyl-CoA + oxaloacetate → H+ + CoA + citrate  (mitochondrion)
   Genes: KLMA_20105

76. citrate hydro-lyase (cis-aconitate-forming)
   citrate → H2O + cis-aconitate  (mitochondrion)
   Genes: KLMA_10153

77. citrate hydro-lyase (cis-aconitate-forming)
   H2O + cis-aconitate → citrate  (mitochondrion)
   Genes: KLMA_10153

78. citrate hydro-lyase (cis-aconitate-forming)
   citrate → H2O + cis-aconitate  (mitochondrion)
   Genes: KLMA_30312

79. citrate hydro-lyase (cis-aconitate-forming)
   H2O + cis-aconitate → citrate  (mitochondrion)
   Genes: KLMA_30312

80. isocitrate hydro-lyase (cis-aconitate-forming)
   H2O + cis-aconitate → isocitrate  (mitochondrion)
   Genes: KLMA_10153

81. Isocitrate:NAD+ oxidoreductase (decarboxylating)
   NAD + isocitrate → CO2 + NADH + 2-oxoglutarate  (mitochondrion)
   Genes: KLMA_80139

82. acetyl-CoA:2-oxoglutarate C-acetyltransferase (thioester-hydrolysing, carboxymethyl forming)
   H2O + acetyl-CoA + 2-oxoglutarate → H+ + CoA + homocitrate  (mitochondrion)
   Genes: KLMA_60493

83. L-erythro-4-hydroxyglutamate:2-oxoglutarate aminotransferase
   2-oxoglutarate + erythro-4-hydroxy-L-glutamic acid → H+ + L-glutamate + D-4-hydroxy-2-oxoglutarate  (mitochondrion)
   Genes: KLMA_20153

84. L-Glutamate 5-semialdehyde:NAD+ oxidoreductase
   2 H+ + NADH + L-glutamate → H2O + NAD + L-glutamic 5-semialdehyde  (mitochondrion)
   Genes: KLMA_30424

85. L-Glutamate 5-semialdehyde:NAD+ oxidoreductase
   H2O + NAD + L-glutamic 5-semialdehyde → 2 H+ + NADH + L-glutamate  (mitochondrion)
   Genes: KLMA_30424

86. acetyl-CoA:L-glutamate N-acetyltransferase
   acetyl-CoA + L-glutamate → H+ + CoA + N-acetyl-L-glutamate  (mitochondrion)
   Genes: KLMA_20817

87. ATP:N-acetyl-L-glutamate 5-phosphotransferase
   ATP + N-acetyl-L-glutamate → ADP + N-acetyl-L-gamma-glutamyl phosphate  (mitochondrion)
   Genes: KLMA_70175

88. N-Acetyl-L-glutamate-5-semialdehyde:NADP+ 5-oxidoreductase (phosphrylating)
   H+ + NADPH + N-acetyl-L-gamma-glutamyl phosphate → NADP(+) + phosphate + 2-acetamido-5-oxopentanoate  (mitochondrion)
   Genes: KLMA_70175

89. N2-Acetyl-L-ornithine:2-oxoglutarate aminotransferase
   L-glutamate + 2-acetamido-5-oxopentanoate → 2-oxoglutarate + N(2)-acetyl-L-ornithine  (mitochondrion)
   Genes: KLMA_80395

90. L-erythro-4-hydroxyglutamate:2-oxoglutarate aminotransferase
   2-oxoglutarate + erythro-4-hydroxy-L-glutamic acid → H+ + L-glutamate + D-4-hydroxy-2-oxoglutarate  (mitochondrion)
   Genes: KLMA_40083

91. acetyl-CoA:L-glutamate N-acetyltransferase
   acetyl-CoA + L-glutamate → H+ + CoA + N-acetyl-L-glutamate  (mitochondrion)
   Genes: KLMA_60181

92. N2-Acetyl-L-ornithine:L-glutamate N-acetyltransferase
   L-glutamate + N(2)-acetyl-L-ornithine → H+ + N-acetyl-L-glutamate + L-ornithine  (mitochondrion)
   Genes: KLMA_60181

93. L-Kynurenine:2-oxoglutarate aminotransferase
   L-glutamate + 4-(2-aminophenyl)-2,4-dioxobutanoate → H+ + 2-oxoglutarate + L-kynurenine  (mitochondrion)
   Genes: KLMA_50067

94. 3-Hydroxy-L-kynurenine:2-oxoglutarate aminotransferase
   2-oxoglutarate + 3-hydroxy-L-kynurenine → L-glutamate + 4-(2-amino-3-hydroxyphenyl)-2,4-dioxobutanoate  (mitochondrion)
   Genes: KLMA_50067

95. L-glutamate:tRNA(Glu) ligase (AMP-forming)
   ATP + L-glutamate + tRNA(Glu), mitochondrial → diphosphate + AMP + Glu-tRNA(Glu)  (mitochondrion)
   Genes: KLMA_30709

96. L-glutamate:tRNA(Glu) ligase (AMP-forming)
   ATP + L-glutamate + tRNA(Glu), mitochondrial → diphosphate + AMP + Glu-tRNA(Glu)  (mitochondrion)
   Genes: KLMA_20351

97. L-Kynurenine:2-oxoglutarate aminotransferase
   H+ + 2-oxoglutarate + L-kynurenine → L-glutamate + 4-(2-aminophenyl)-2,4-dioxobutanoate  (mitochondrion)
   Genes: KLMA_50067

98. (S)-Lactaldehyde:NADP+ oxidoreductase
   NADP(+) + (S)-lactaldehyde → H+ + NADPH + methylglyoxal  (mitochondrion)
   Genes: KLMA_30018

99. (R)-Lactaldehyde:NAD+ oxidoreductase
   H+ + NADH + methylglyoxal → NAD + (R)-lactaldehyde  (mitochondrion)
   Genes: KLMA_10097

100. (R)-Lactaldehyde:NAD+ oxidoreductase
   NAD + (R)-lactaldehyde → H+ + NADH + methylglyoxal  (mitochondrion)
   Genes: KLMA_10097

101. (R)-S-Lactoylglutathione methylglyoxal-lyase (isomerizing)
   glutathione + methylglyoxal → (R)-S-lactoylglutathione  (mitochondrion)
   Genes: KLMA_60462

102. (R)-S-Lactoylglutathione hydrolase
   H2O + (R)-S-lactoylglutathione → H+ + (R)-lactate + glutathione  (mitochondrion)
   Genes: KLMA_30243

103. (R)-Lactate:ferricytochrome-c 2-oxidoreductase
   2 ferricytochrome c + (R)-lactate → 2 H+ + pyruvate + 2 ferrocytochrome c  (mitochondrion)
   Genes: KLMA_10649

104. ferrocytochrome-c:hydrogen-peroxide oxidoreductase
   2 H+ + 2 ferrocytochrome c + hydrogen peroxide → 2 H2O + 2 ferricytochrome c  (mitochondrion)
   Genes: KLMA_50260

105. (S)-Lactate:ferricytochrome-c 2-oxidoreductase
   (S)-lactate + 2 ferricytochrome c → 2 H+ + pyruvate + 2 ferrocytochrome c  (mitochondrion)
   Genes: KLMA_10621

106. pyruvate:2-oxobutanoate acetaldehydetransferase (decarboxylating)
   H+ + pyruvate + 2-oxobutanoate → CO2 + (S)-2-acetyl-2-hydroxybutanoate  (mitochondrion)
   Genes: KLMA_30148 and KLMA_30105

107. (S)-2-Aceto-2-hydroxybutanoate:NADP+ oxidoreductase (isomerizing)
   (S)-2-acetyl-2-hydroxybutanoate → (R)-3-hydroxy-3-methyl-2-oxopentanoate  (mitochondrion)
   Genes: KLMA_30631

108. (R)-2,3-Dihydroxy-3-methylpentanoate:NADP+ oxidoreductase (isomerizing)
   H+ + NADPH + (R)-3-hydroxy-3-methyl-2-oxopentanoate → NADP(+) + (2R,3R)-2,3-dihydroxy-3-methylpentanoate  (mitochondrion)
   Genes: KLMA_30631

109. (R)-2,3-Dihydroxy-3-methylpentanoate:NADP+ oxidoreductase (isomerizing)
   NADP(+) + (2R,3R)-2,3-dihydroxy-3-methylpentanoate → H+ + NADPH + (R)-3-hydroxy-3-methyl-2-oxopentanoate  (mitochondrion)
   Genes: KLMA_30631

110. (S)-2-Aceto-2-hydroxybutanoate:NADP+ oxidoreductase (isomerizing)
   (R)-3-hydroxy-3-methyl-2-oxopentanoate → (S)-2-acetyl-2-hydroxybutanoate  (mitochondrion)
   Genes: KLMA_30631

111. (R)-2,3-Dihydroxy-3-methylpentanoate hydro-lyase
   (2R,3R)-2,3-dihydroxy-3-methylpentanoate → H2O + (S)-3-methyl-2-oxopentanoate  (mitochondrion)
   Genes: KLMA_40259

112. (S)-Lactaldehyde:NADP+ oxidoreductase
   NADP(+) + (S)-lactaldehyde → H+ + NADPH + methylglyoxal  (mitochondrion)
   Genes: KLMA_60481

113. (S)-Lactaldehyde:NADP+ oxidoreductase
   H+ + NADPH + methylglyoxal → NADP(+) + (S)-lactaldehyde  (mitochondrion)
   Genes: KLMA_30018

114. Butyryl-[acyl-carrier protein]:malonyl-CoA C-acyltransferase(decarboxylating, oxoacyl- and enoyl-reducing and thioester-hydrolysing)
   NADP(+) + butyryl-[acp] → H+ + NADPH + but-2-enoyl-[acp]  (mitochondrion)
   Genes: KLMA_60271

115. (3R)-3-Hydroxybutanoyl-[acyl-carrier-protein] hydro-lyase
   H2O + but-2-enoyl-[acp] → (3R)-3-hydroxybutanoyl-[acp]  (mitochondrion)
   Genes: KLMA_40526

116. (3R)-3-Hydroxybutanoyl-[acyl-carrier-protein] hydro-lyase
   (3R)-3-hydroxybutanoyl-[acp] → H2O + but-2-enoyl-[acp]  (mitochondrion)
   Genes: KLMA_40526

117. Butyryl-[acyl-carrier protein]:malonyl-CoA C-acyltransferase(decarboxylating, oxoacyl- and enoyl-reducing)
   H+ + NADH + but-2-enoyl-[acp] → NAD + butyryl-[acp]  (mitochondrion)
   Genes: KLMA_40526

118. Butyryl-[acyl-carrier protein]:malonyl-CoA C-acyltransferase(decarboxylating, oxoacyl- and enoyl-reducing)
   NAD + butyryl-[acp] → H+ + NADH + but-2-enoyl-[acp]  (mitochondrion)
   Genes: KLMA_40526

119. Butyryl-[acyl-carrier protein]:malonyl-CoA C-acyltransferase(decarboxylating, oxoacyl- and enoyl-reducing)
   H+ + NADH + but-2-enoyl-[acp] → NAD + butyryl-[acp]  (mitochondrion)
   Genes: KLMA_70219

120. Butyryl-[acyl-carrier protein]:malonyl-CoA C-acyltransferase(decarboxylating, oxoacyl- and enoyl-reducing)
   NAD + butyryl-[acp] → H+ + NADH + but-2-enoyl-[acp]  (mitochondrion)
   Genes: KLMA_70219

121. Butyryl-[acyl-carrier protein]:malonyl-CoA C-acyltransferase(decarboxylating, oxoacyl- and enoyl-reducing and thioester-hydrolysing)
   H+ + NADPH + but-2-enoyl-[acp] → NADP(+) + butyryl-[acp]  (mitochondrion)
   Genes: KLMA_60271

122. (3R)-3-Hydroxybutanoyl-[acyl-carrier protein]:NADP+ oxidoreductase
   NADP(+) + (3R)-3-hydroxybutanoyl-[acp] → H+ + NADPH + acetoacetyl-[acp]  (mitochondrion)
   Genes: KLMA_70219

123. (3R)-3-Hydroxybutanoyl-[acyl-carrier protein]:NADP+ oxidoreductase
   H+ + NADPH + acetoacetyl-[acp] → NADP(+) + (3R)-3-hydroxybutanoyl-[acp]  (mitochondrion)
   Genes: KLMA_70219

124. (3R)-3-Hydroxydecanoyl-[acyl-carrier-protein]:NADP+ oxidoreductase
   NADP(+) + (3R)-3-hydroxydecanoyl-[acp] → H+ + NADPH + 3-oxodecanoyl-[acp]  (mitochondrion)
   Genes: KLMA_70219

125. (3R)-3-Hydroxydecanoyl-[acyl-carrier-protein]:NADP+ oxidoreductase
   H+ + NADPH + 3-oxodecanoyl-[acp] → NADP(+) + (3R)-3-hydroxydecanoyl-[acp]  (mitochondrion)
   Genes: KLMA_70219

126. Dodecanoyl-[acyl-carrier protein]: malonyl-CoA C-acyltransferase(decarboxylating, oxoacyl- and enoyl-reducing and thioester-hydrolysing)
   NADP(+) + dodecanoyl-[acp] → H+ + NADPH + trans-dodec-2-enoyl-[acp]  (mitochondrion)
   Genes: KLMA_60271

127. Dodecanoyl-[acyl-carrier protein]:malonyl-CoA C-acyltransferase(decarboxylating, oxoacyl- and enoyl-reducing)
   H+ + NADH + trans-dodec-2-enoyl-[acp] → NAD + dodecanoyl-[acp]  (mitochondrion)
   Genes: KLMA_40526

128. Dodecanoyl-[acyl-carrier protein]:malonyl-CoA C-acyltransferase(decarboxylating, oxoacyl- and enoyl-reducing)
   NAD + dodecanoyl-[acp] → H+ + NADH + trans-dodec-2-enoyl-[acp]  (mitochondrion)
   Genes: KLMA_40526

129. Dodecanoyl-[acyl-carrier protein]:malonyl-CoA C-acyltransferase(decarboxylating, oxoacyl- and enoyl-reducing)
   H+ + NADH + trans-dodec-2-enoyl-[acp] → NAD + dodecanoyl-[acp]  (mitochondrion)
   Genes: KLMA_70219

130. Dodecanoyl-[acyl-carrier protein]:malonyl-CoA C-acyltransferase(decarboxylating, oxoacyl- and enoyl-reducing)
   NAD + dodecanoyl-[acp] → H+ + NADH + trans-dodec-2-enoyl-[acp]  (mitochondrion)
   Genes: KLMA_70219

131. Dodecanoyl-[acyl-carrier protein]: malonyl-CoA C-acyltransferase(decarboxylating, oxoacyl- and enoyl-reducing and thioester-hydrolysing)
   H+ + NADPH + trans-dodec-2-enoyl-[acp] → NADP(+) + dodecanoyl-[acp]  (mitochondrion)
   Genes: KLMA_60271

132. Hexanoyl-[acyl-carrier protein]:oxoacyl- and enoyl-reducing and thioester-hydrolysing)
   NADP(+) + hexanoyl-[acp] → H+ + NADPH + trans-hex-2-enoyl-[acp]  (mitochondrion)
   Genes: KLMA_60271

133. (3R)-3-Hydroxybutanoyl-[acyl-carrier-protein] hydro-lyase
   H2O + trans-hex-2-enoyl-[acp] → (R)-3-hydroxyhexanoyl-[acp]  (mitochondrion)
   Genes: KLMA_40526

134. (3R)-3-Hydroxybutanoyl-[acyl-carrier-protein] hydro-lyase
   (R)-3-hydroxyhexanoyl-[acp] → H2O + trans-hex-2-enoyl-[acp]  (mitochondrion)
   Genes: KLMA_40526

135. (3R)-3-Hydroxybutanoyl-[acyl-carrier-protein] hydro-lyase
   H2O + trans-hex-2-enoyl-[acp] → (R)-3-hydroxyhexanoyl-[acp]  (mitochondrion)
   Genes: KLMA_70219

136. (3R)-3-Hydroxybutanoyl-[acyl-carrier-protein] hydro-lyase
   (R)-3-hydroxyhexanoyl-[acp] → H2O + trans-hex-2-enoyl-[acp]  (mitochondrion)
   Genes: KLMA_70219

137. Hexanoyl-[acyl-carrier protein]:malonyl-CoA C-acyltransferase(decarboxylating, oxoacyl- and enoyl-reducing)
   H+ + NADH + trans-hex-2-enoyl-[acp] → NAD + hexanoyl-[acp]  (mitochondrion)
   Genes: KLMA_40526

138. Hexanoyl-[acyl-carrier protein]:malonyl-CoA C-acyltransferase(decarboxylating, oxoacyl- and enoyl-reducing)
   NAD + hexanoyl-[acp] → H+ + NADH + trans-hex-2-enoyl-[acp]  (mitochondrion)
   Genes: KLMA_40526

139. Hexanoyl-[acyl-carrier protein]:malonyl-CoA C-acyltransferase(decarboxylating, oxoacyl- and enoyl-reducing)
   H+ + NADH + trans-hex-2-enoyl-[acp] → NAD + hexanoyl-[acp]  (mitochondrion)
   Genes: KLMA_70219

140. Hexanoyl-[acyl-carrier protein]:malonyl-CoA C-acyltransferase(decarboxylating, oxoacyl- and enoyl-reducing)
   NAD + hexanoyl-[acp] → H+ + NADH + trans-hex-2-enoyl-[acp]  (mitochondrion)
   Genes: KLMA_70219

141. Hexanoyl-[acyl-carrier protein]:oxoacyl- and enoyl-reducing and thioester-hydrolysing)
   H+ + NADPH + trans-hex-2-enoyl-[acp] → NADP(+) + hexanoyl-[acp]  (mitochondrion)
   Genes: KLMA_60271

142. Octanoyl-[acyl-carrier protein]:malonyl-CoA C-acyltransferase(decarboxylating, oxoacyl- and enoyl-reducing and thioester-hydrolysing)
   NADP(+) + octanoyl-ACP → H+ + NADPH + trans-oct-2-enoyl-[acp]  (mitochondrion)
   Genes: KLMA_60271

143. (3R)-3-Hydroxybutanoyl-[acyl-carrier-protein] hydro-lyase;
   H2O + trans-oct-2-enoyl-[acp] → (3R)-3-hydroxyoctanoyl-[acp]  (mitochondrion)
   Genes: KLMA_40526

144. (3R)-3-Hydroxybutanoyl-[acyl-carrier-protein] hydro-lyase;
   (3R)-3-hydroxyoctanoyl-[acp] → H2O + trans-oct-2-enoyl-[acp]  (mitochondrion)
   Genes: KLMA_40526

145. (3R)-3-Hydroxybutanoyl-[acyl-carrier-protein] hydro-lyase;
   H2O + trans-oct-2-enoyl-[acp] → (3R)-3-hydroxyoctanoyl-[acp]  (mitochondrion)
   Genes: KLMA_70219

146. (3R)-3-Hydroxybutanoyl-[acyl-carrier-protein] hydro-lyase;
   (3R)-3-hydroxyoctanoyl-[acp] → H2O + trans-oct-2-enoyl-[acp]  (mitochondrion)
   Genes: KLMA_70219

147. Octanoyl-[acyl-carrier protein]:malonyl-CoA C-acyltransferase(decarboxylating, oxoacyl- and enoyl-reducing)
   H+ + NADH + trans-oct-2-enoyl-[acp] → NAD + octanoyl-ACP  (mitochondrion)
   Genes: KLMA_40526

148. Octanoyl-[acyl-carrier protein]:malonyl-CoA C-acyltransferase(decarboxylating, oxoacyl- and enoyl-reducing)
   NAD + octanoyl-ACP → H+ + NADH + trans-oct-2-enoyl-[acp]  (mitochondrion)
   Genes: KLMA_40526

149. Octanoyl-[acyl-carrier protein]:malonyl-CoA C-acyltransferase(decarboxylating, oxoacyl- and enoyl-reducing)
   H+ + NADH + trans-oct-2-enoyl-[acp] → NAD + octanoyl-ACP  (mitochondrion)
   Genes: KLMA_70219

150. Octanoyl-[acyl-carrier protein]:malonyl-CoA C-acyltransferase(decarboxylating, oxoacyl- and enoyl-reducing)
   NAD + octanoyl-ACP → H+ + NADH + trans-oct-2-enoyl-[acp]  (mitochondrion)
   Genes: KLMA_70219

151. Octanoyl-[acyl-carrier protein]:malonyl-CoA C-acyltransferase(decarboxylating, oxoacyl- and enoyl-reducing and thioester-hydrolysing)
   H+ + NADPH + trans-oct-2-enoyl-[acp] → NADP(+) + octanoyl-ACP  (mitochondrion)
   Genes: KLMA_60271

152. Decanoyl-[acyl-carrier protein]:malonyl-CoA C-acyltransferase(decarboxylating, oxoacyl- and enoyl-reducing and thioester-hydrolysing)
   NADP(+) + decanoyl-[acp] → H+ + NADPH + trans-dec-2-enoyl-[acp]  (mitochondrion)
   Genes: KLMA_60271

153. (3R)-3-Hydroxybutanoyl-[acyl-carrier-protein] hydro-lyase
   H2O + trans-dec-2-enoyl-[acp] → (3R)-3-hydroxydecanoyl-[acp]  (mitochondrion)
   Genes: KLMA_40526

154. (3R)-3-Hydroxybutanoyl-[acyl-carrier-protein] hydro-lyase
   (3R)-3-hydroxydecanoyl-[acp] → H2O + trans-dec-2-enoyl-[acp]  (mitochondrion)
   Genes: KLMA_40526

155. (3R)-3-Hydroxybutanoyl-[acyl-carrier-protein] hydro-lyase
   H2O + trans-dec-2-enoyl-[acp] → (3R)-3-hydroxydecanoyl-[acp]  (mitochondrion)
   Genes: KLMA_70219

156. (3R)-3-Hydroxybutanoyl-[acyl-carrier-protein] hydro-lyase
   (3R)-3-hydroxydecanoyl-[acp] → H2O + trans-dec-2-enoyl-[acp]  (mitochondrion)
   Genes: KLMA_70219

157. Decanoyl-[acyl-carrier protein]:malonyl-CoA C-acyltransferase(decarboxylating, oxoacyl- and enoyl-reducing)
   H+ + NADH + trans-dec-2-enoyl-[acp] → NAD + decanoyl-[acp]  (mitochondrion)
   Genes: KLMA_40526

158. Decanoyl-[acyl-carrier protein]:malonyl-CoA C-acyltransferase(decarboxylating, oxoacyl- and enoyl-reducing)
   NAD + decanoyl-[acp] → H+ + NADH + trans-dec-2-enoyl-[acp]  (mitochondrion)
   Genes: KLMA_40526

159. Decanoyl-[acyl-carrier protein]:malonyl-CoA C-acyltransferase(decarboxylating, oxoacyl- and enoyl-reducing)
   H+ + NADH + trans-dec-2-enoyl-[acp] → NAD + decanoyl-[acp]  (mitochondrion)
   Genes: KLMA_70219

160. Decanoyl-[acyl-carrier protein]:malonyl-CoA C-acyltransferase(decarboxylating, oxoacyl- and enoyl-reducing)
   NAD + decanoyl-[acp] → H+ + NADH + trans-dec-2-enoyl-[acp]  (mitochondrion)
   Genes: KLMA_70219

161. Decanoyl-[acyl-carrier protein]:malonyl-CoA C-acyltransferase(decarboxylating, oxoacyl- and enoyl-reducing and thioester-hydrolysing)
   H+ + NADPH + trans-dec-2-enoyl-[acp] → NADP(+) + decanoyl-[acp]  (mitochondrion)
   Genes: KLMA_60271

162. Tetradecanoyl-[acyl-carrier protein]:malonyl-CoA C-acyltransferase(decarboxylating, oxoacyl- and enoyl-reducing and thioester-hydrolysing)
   NADP(+) + tetradecanoyl-[acp] → H+ + NADPH + trans-tetradec-2-enoyl-[acp]  (mitochondrion)
   Genes: KLMA_60271

163. (3R)-3-Hydroxypalmitoyl-[acyl-carrier-protein] hydro-lyase
   H2O + trans-tetradec-2-enoyl-[acp] → (3R)-3-hydroxytetradecanoyl-[acp]  (mitochondrion)
   Genes: KLMA_40526

164. (3R)-3-Hydroxypalmitoyl-[acyl-carrier-protein] hydro-lyase
   (3R)-3-hydroxytetradecanoyl-[acp] → H2O + trans-tetradec-2-enoyl-[acp]  (mitochondrion)
   Genes: KLMA_40526

165. (3R)-3-Hydroxypalmitoyl-[acyl-carrier-protein] hydro-lyase
   H2O + trans-tetradec-2-enoyl-[acp] → (3R)-3-hydroxytetradecanoyl-[acp]  (mitochondrion)
   Genes: KLMA_70219

166. (3R)-3-Hydroxypalmitoyl-[acyl-carrier-protein] hydro-lyase
   (3R)-3-hydroxytetradecanoyl-[acp] → H2O + trans-tetradec-2-enoyl-[acp]  (mitochondrion)
   Genes: KLMA_70219

167. Tetradecanoyl-[acyl-carrier protein]:malonyl-CoA C-acyltransferase(decarboxylating, oxoacyl- and enoyl-reducing)
   H+ + NADH + trans-tetradec-2-enoyl-[acp] → NAD + tetradecanoyl-[acp]  (mitochondrion)
   Genes: KLMA_40526

168. Tetradecanoyl-[acyl-carrier protein]:malonyl-CoA C-acyltransferase(decarboxylating, oxoacyl- and enoyl-reducing)
   NAD + tetradecanoyl-[acp] → H+ + NADH + trans-tetradec-2-enoyl-[acp]  (mitochondrion)
   Genes: KLMA_40526

169. Tetradecanoyl-[acyl-carrier protein]:malonyl-CoA C-acyltransferase(decarboxylating, oxoacyl- and enoyl-reducing)
   H+ + NADH + trans-tetradec-2-enoyl-[acp] → NAD + tetradecanoyl-[acp]  (mitochondrion)
   Genes: KLMA_70219

170. Tetradecanoyl-[acyl-carrier protein]:malonyl-CoA C-acyltransferase(decarboxylating, oxoacyl- and enoyl-reducing)
   NAD + tetradecanoyl-[acp] → H+ + NADH + trans-tetradec-2-enoyl-[acp]  (mitochondrion)
   Genes: KLMA_70219

171. Tetradecanoyl-[acyl-carrier protein]:malonyl-CoA C-acyltransferase(decarboxylating, oxoacyl- and enoyl-reducing and thioester-hydrolysing)
   H+ + NADPH + trans-tetradec-2-enoyl-[acp] → NADP(+) + tetradecanoyl-[acp]  (mitochondrion)
   Genes: KLMA_60271

172. Hexadecanoyl-[acyl-carrier protein:malonyl-CoA C-acyltransferase(decarboxylating, oxoacyl- and enoyl-reducing and thioester-hydrolysing)
   NADP(+) + hexadecanoyl-[acp] → H+ + NADPH + trans-hexadec-2-enoyl-[acp]  (mitochondrion)
   Genes: KLMA_60271

173. (3R)-3-Hydroxypalmitoyl-[acyl-carrier-protein] hydro-lyase
   H2O + trans-hexadec-2-enoyl-[acp] → (3R)-3-hydroxypalmitoyl-[acp]  (mitochondrion)
   Genes: KLMA_40526

174. (3R)-3-Hydroxypalmitoyl-[acyl-carrier-protein] hydro-lyase
   (3R)-3-hydroxypalmitoyl-[acp] → H2O + trans-hexadec-2-enoyl-[acp]  (mitochondrion)
   Genes: KLMA_40526

175. (3R)-3-Hydroxypalmitoyl-[acyl-carrier-protein] hydro-lyase
   H2O + trans-hexadec-2-enoyl-[acp] → (3R)-3-hydroxypalmitoyl-[acp]  (mitochondrion)
   Genes: KLMA_70219

176. (3R)-3-Hydroxypalmitoyl-[acyl-carrier-protein] hydro-lyase
   (3R)-3-hydroxypalmitoyl-[acp] → H2O + trans-hexadec-2-enoyl-[acp]  (mitochondrion)
   Genes: KLMA_70219

177. Hexadecanoyl-[acyl-carrier protein]:malonyl-CoA C-acyltransferase(decarboxylating, oxoacyl- and enoyl-reducing)
   H+ + NADH + trans-hexadec-2-enoyl-[acp] → NAD + hexadecanoyl-[acp]  (mitochondrion)
   Genes: KLMA_40526

178. Hexadecanoyl-[acyl-carrier protein]:malonyl-CoA C-acyltransferase(decarboxylating, oxoacyl- and enoyl-reducing)
   NAD + hexadecanoyl-[acp] → H+ + NADH + trans-hexadec-2-enoyl-[acp]  (mitochondrion)
   Genes: KLMA_40526

179. Hexadecanoyl-[acyl-carrier protein]:malonyl-CoA C-acyltransferase(decarboxylating, oxoacyl- and enoyl-reducing)
   H+ + NADH + trans-hexadec-2-enoyl-[acp] → NAD + hexadecanoyl-[acp]  (mitochondrion)
   Genes: KLMA_70219

180. Hexadecanoyl-[acyl-carrier protein]:malonyl-CoA C-acyltransferase(decarboxylating, oxoacyl- and enoyl-reducing)
   NAD + hexadecanoyl-[acp] → H+ + NADH + trans-hexadec-2-enoyl-[acp]  (mitochondrion)
   Genes: KLMA_70219

181. Hexadecanoyl-[acyl-carrier protein:malonyl-CoA C-acyltransferase(decarboxylating, oxoacyl- and enoyl-reducing and thioester-hydrolysing)
   H+ + NADPH + trans-hexadec-2-enoyl-[acp] → NADP(+) + hexadecanoyl-[acp]  (mitochondrion)
   Genes: KLMA_60271

182. hexadecanoyl-CoA:NADP+ trans-2-oxidoreductase;
   NADP(+) + palmitoyl-CoA → H+ + NADPH + hexadec-2-enoyl-CoA  (mitochondrion)
   Genes: KLMA_60271

183. hexadecanoyl-CoA:NADP+ trans-2-oxidoreductase;
   H+ + NADPH + hexadec-2-enoyl-CoA → NADP(+) + palmitoyl-CoA  (mitochondrion)
   Genes: KLMA_60271

184. trans-Dec-2-enoyl-CoA reductase
   NADP(+) + decanoyl-CoA → H+ + NADPH + trans-dec-2-enoyl-CoA  (mitochondrion)
   Genes: KLMA_60271

185. (S)-Hydroxydecanoyl-CoA hydro-lyase
   H2O + trans-dec-2-enoyl-CoA → (R)-3-hydroxydecanoyl-CoA  (mitochondrion)
   Genes: KLMA_70426

186. (S)-hydroxydecanoyl-CoA:NAD+ oxidoreductase
   NAD + (R)-3-hydroxydecanoyl-CoA → H+ + NADH + 3-oxodecanoyl-CoA  (mitochondrion)
   Genes: KLMA_70426

187. (S)-hydroxydecanoyl-CoA:NAD+ oxidoreductase
   H+ + NADH + 3-oxodecanoyl-CoA → NAD + (R)-3-hydroxydecanoyl-CoA  (mitochondrion)
   Genes: KLMA_70426

188. (S)-hydroxydecanoyl-CoA:NAD+ oxidoreductase
   NAD + (R)-3-hydroxydecanoyl-CoA → H+ + NADH + 3-oxodecanoyl-CoA  (mitochondrion)
   Genes: KLMA_30357

189. (S)-hydroxydecanoyl-CoA:NAD+ oxidoreductase
   H+ + NADH + 3-oxodecanoyl-CoA → NAD + (R)-3-hydroxydecanoyl-CoA  (mitochondrion)
   Genes: KLMA_30357

190. (S)-Hydroxydecanoyl-CoA hydro-lyase
   (R)-3-hydroxydecanoyl-CoA → H2O + trans-dec-2-enoyl-CoA  (mitochondrion)
   Genes: KLMA_70426

191. trans-Dec-2-enoyl-CoA reductase
   H+ + NADPH + trans-dec-2-enoyl-CoA → NADP(+) + decanoyl-CoA  (mitochondrion)
   Genes: KLMA_60271

192. trans-Dodec-2-enoyl-CoA reductase
   NADP(+) + lauroyl-CoA → H+ + NADPH + trans-dodec-2-enoyl-CoA  (mitochondrion)
   Genes: KLMA_60271

193. (S)-3-Hydroxydodecanoyl-CoA hydro-lyase
   H2O + trans-dodec-2-enoyl-CoA → (R)-3-hydroxylauroyl-CoA  (mitochondrion)
   Genes: KLMA_70426

194. (S)-3-Hydroxydodecanoyl-CoA hydro-lyase
   (R)-3-hydroxylauroyl-CoA → H2O + trans-dodec-2-enoyl-CoA  (mitochondrion)
   Genes: KLMA_70426

195. trans-Dodec-2-enoyl-CoA reductase
   H+ + NADPH + trans-dodec-2-enoyl-CoA → NADP(+) + lauroyl-CoA  (mitochondrion)
   Genes: KLMA_60271

196. trans-Hex-2-enoyl-CoA reductase
   NADP(+) + hexanoyl-CoA → H+ + NADPH + trans-hex-2-enoyl-CoA  (mitochondrion)
   Genes: KLMA_60271

197. (S)-Hydroxyhexanoyl-CoA hydro-lyase
   H2O + trans-hex-2-enoyl-CoA → (S)-hydroxyhexanoyl-CoA  (mitochondrion)
   Genes: KLMA_70426

198. (S)-hydroxyhexanoyl-CoA:NAD+ oxidoreductase
   NAD + (S)-hydroxyhexanoyl-CoA → H+ + NADH + 3-oxohexanoyl-CoA  (mitochondrion)
   Genes: KLMA_70426

199. (S)-hydroxyhexanoyl-CoA:NAD+ oxidoreductase
   H+ + NADH + 3-oxohexanoyl-CoA → NAD + (S)-hydroxyhexanoyl-CoA  (mitochondrion)
   Genes: KLMA_70426

200. (S)-hydroxyhexanoyl-CoA:NAD+ oxidoreductase
   NAD + (S)-hydroxyhexanoyl-CoA → H+ + NADH + 3-oxohexanoyl-CoA  (mitochondrion)
   Genes: KLMA_30357

201. (S)-hydroxyhexanoyl-CoA:NAD+ oxidoreductase
   H+ + NADH + 3-oxohexanoyl-CoA → NAD + (S)-hydroxyhexanoyl-CoA  (mitochondrion)
   Genes: KLMA_30357

202. (S)-Hydroxyhexanoyl-CoA hydro-lyase
   (S)-hydroxyhexanoyl-CoA → H2O + trans-hex-2-enoyl-CoA  (mitochondrion)
   Genes: KLMA_70426

203. trans-Hex-2-enoyl-CoA reductase
   H+ + NADPH + trans-hex-2-enoyl-CoA → NADP(+) + hexanoyl-CoA  (mitochondrion)
   Genes: KLMA_60271

204. trans-Oct-2-enoyl-CoA reductase
   NADP(+) + octanoyl-CoA → H+ + NADPH + trans-oct-2-enoyl-CoA  (mitochondrion)
   Genes: KLMA_60271

205. (S)-Hydroxyoctanoyl-CoA hydro-lyase
   H2O + trans-oct-2-enoyl-CoA → (S)-3-hydroxyoctanoyl-CoA  (mitochondrion)
   Genes: KLMA_70426

206. (S)-hydroxyoctanoyl-CoA:NAD+ oxidoreductase
   NAD + (S)-3-hydroxyoctanoyl-CoA → H+ + NADH + 3-oxooctanoyl-CoA  (mitochondrion)
   Genes: KLMA_70426

207. (S)-hydroxyoctanoyl-CoA:NAD+ oxidoreductase
   H+ + NADH + 3-oxooctanoyl-CoA → NAD + (S)-3-hydroxyoctanoyl-CoA  (mitochondrion)
   Genes: KLMA_70426

208. (S)-hydroxyoctanoyl-CoA:NAD+ oxidoreductase
   NAD + (S)-3-hydroxyoctanoyl-CoA → H+ + NADH + 3-oxooctanoyl-CoA  (mitochondrion)
   Genes: KLMA_30357

209. (S)-hydroxyoctanoyl-CoA:NAD+ oxidoreductase
   H+ + NADH + 3-oxooctanoyl-CoA → NAD + (S)-3-hydroxyoctanoyl-CoA  (mitochondrion)
   Genes: KLMA_30357

210. (S)-Hydroxyoctanoyl-CoA hydro-lyase
   (S)-3-hydroxyoctanoyl-CoA → H2O + trans-oct-2-enoyl-CoA  (mitochondrion)
   Genes: KLMA_70426

211. trans-Oct-2-enoyl-CoA reductase
   H+ + NADPH + trans-oct-2-enoyl-CoA → NADP(+) + octanoyl-CoA  (mitochondrion)
   Genes: KLMA_60271

212. trans-Tetradec-2-enoyl-CoA reductase
   NADP(+) + myristoyl-CoA → H+ + NADPH + trans-tetradec-2-enoyl-CoA  (mitochondrion)
   Genes: KLMA_60271

213. (S)-3-Hydroxytetradecanoyl-CoA hydro-lyase
   H2O + trans-tetradec-2-enoyl-CoA → (S)-3-hydroxytetradecanoyl-CoA  (mitochondrion)
   Genes: KLMA_70426

214. (S)-3-Hydroxytetradecanoyl-CoA hydro-lyase
   (S)-3-hydroxytetradecanoyl-CoA → H2O + trans-tetradec-2-enoyl-CoA  (mitochondrion)
   Genes: KLMA_70426